A KEGG organism pathway
Organism: Carlito syrichta (Philippine tarsier) (Eukaryotes > Animals > Mammals > Primates)
Projected from a reference pathway through KEGG orthologs, so not all of it need apply to this organism.

## Reaction sequence 1
1. Acetyl-[acyl-carrier protein] + Malonyl-[acyl-carrier protein] => Acetoacetyl-[acp]. Acetyl-[acyl-carrier protein] + Malonyl-[acyl-carrier protein] <=> Acetoacetyl-[acp] + CO2 + Acyl-carrier protein (R04355, EC 2.3.1.179, 2.3.1.85). Catalysed by fatty acid synthase, animal type: FASN (103251321); 3-oxoacyl-[acyl-carrier-protein] synthase II: OXSM (103261668).
2. Acetoacetyl-[acp] => (3R)-3-Hydroxybutanoyl-[acyl-carrier protein]. (3R)-3-Hydroxybutanoyl-[acyl-carrier protein] + NADP+ <=> Acetoacetyl-[acp] + NADPH + H+ (R04533, EC 2.3.1.85, 1.1.1.-). Catalysed by fatty acid synthase, animal type: FASN; carbonyl reductase 4 / 3-oxoacyl-[acyl-carrier protein] reductase beta subunit: CBR4 (103268287).
3. (3R)-3-Hydroxybutanoyl-[acyl-carrier protein] => But-2-enoyl-[acyl-carrier protein]. (3R)-3-Hydroxybutanoyl-[acyl-carrier protein] <=> But-2-enoyl-[acyl-carrier protein] + H2O (R04428, EC 2.3.1.85). Catalysed by fatty acid synthase, animal type: FASN.
4. But-2-enoyl-[acyl-carrier protein] => Butyryl-[acp]. Butyryl-[acp] + NADP+ <=> But-2-enoyl-[acyl-carrier protein] + NADPH + H+ (R04430, EC 2.3.1.85, 1.3.1.-). Catalysed by fatty acid synthase, animal type: FASN; mitochondrial enoyl-[acyl-carrier protein] reductase / trans-2-enoyl-CoA reductase: MECR (103255734).
5. Butyryl-[acp] + Malonyl-[acyl-carrier protein] => 3-Oxohexanoyl-[acp]. Butyryl-[acp] + Malonyl-[acyl-carrier protein] <=> 3-Oxohexanoyl-[acp] + CO2 + Acyl-carrier protein (R04952, EC 2.3.1.179, 2.3.1.85). Catalysed by fatty acid synthase, animal type: FASN; 3-oxoacyl-[acyl-carrier-protein] synthase II: OXSM.
6. 3-Oxohexanoyl-[acp] => (3R)-3-Hydroxyhexanoyl-[acyl-carrier protein]. (3R)-3-Hydroxyhexanoyl-[acyl-carrier protein] + NADP+ <=> 3-Oxohexanoyl-[acp] + NADPH + H+ (R04953, EC 2.3.1.85, 1.1.1.-). Catalysed by fatty acid synthase, animal type: FASN; carbonyl reductase 4 / 3-oxoacyl-[acyl-carrier protein] reductase beta subunit: CBR4.
7. (3R)-3-Hydroxyhexanoyl-[acyl-carrier protein] => trans-Hex-2-enoyl-[acp]. (3R)-3-Hydroxyhexanoyl-[acyl-carrier protein] <=> trans-Hex-2-enoyl-[acp] + H2O (R04954, EC 2.3.1.85). Catalysed by fatty acid synthase, animal type: FASN.
8. trans-Hex-2-enoyl-[acp] => Hexanoyl-[acp]. Hexanoyl-[acp] + NADP+ <=> trans-Hex-2-enoyl-[acp] + NADPH + H+ (R04956, EC 2.3.1.85, 1.3.1.-). Catalysed by fatty acid synthase, animal type: FASN; mitochondrial enoyl-[acyl-carrier protein] reductase / trans-2-enoyl-CoA reductase: MECR.
9. Hexanoyl-[acp] + Malonyl-[acyl-carrier protein] => 3-Oxooctanoyl-[acp]. Hexanoyl-[acp] + Malonyl-[acyl-carrier protein] <=> 3-Oxooctanoyl-[acp] + CO2 + Acyl-carrier protein (R04957, EC 2.3.1.179, 2.3.1.85). Catalysed by fatty acid synthase, animal type: FASN; 3-oxoacyl-[acyl-carrier-protein] synthase II: OXSM.
10. 3-Oxooctanoyl-[acp] => (3R)-3-Hydroxyoctanoyl-[acyl-carrier protein]. (3R)-3-Hydroxyoctanoyl-[acyl-carrier protein] + NADP+ <=> 3-Oxooctanoyl-[acp] + NADPH + H+ (R04536, EC 2.3.1.85, 1.1.1.-). Catalysed by fatty acid synthase, animal type: FASN; carbonyl reductase 4 / 3-oxoacyl-[acyl-carrier protein] reductase beta subunit: CBR4.
11. (3R)-3-Hydroxyoctanoyl-[acyl-carrier protein] => trans-Oct-2-enoyl-[acp]. (3R)-3-Hydroxyoctanoyl-[acyl-carrier protein] <=> trans-Oct-2-enoyl-[acp] + H2O (R04537, EC 2.3.1.85). Catalysed by fatty acid synthase, animal type: FASN.
12. trans-Oct-2-enoyl-[acp] => Octanoyl-[acp]. Octanoyl-[acp] + NADP+ <=> trans-Oct-2-enoyl-[acp] + NADPH + H+ (R04959, EC 2.3.1.85, 1.3.1.-). Catalysed by fatty acid synthase, animal type: FASN; mitochondrial enoyl-[acyl-carrier protein] reductase / trans-2-enoyl-CoA reductase: MECR.
13. Octanoyl-[acp] + Malonyl-[acyl-carrier protein] => 3-Oxodecanoyl-[acp]. Octanoyl-[acp] + Malonyl-[acyl-carrier protein] <=> 3-Oxodecanoyl-[acp] + CO2 + Acyl-carrier protein (R04960, EC 2.3.1.179, 2.3.1.85). Catalysed by fatty acid synthase, animal type: FASN; 3-oxoacyl-[acyl-carrier-protein] synthase II: OXSM.
14. 3-Oxodecanoyl-[acp] => (3R)-3-Hydroxydecanoyl-[acyl-carrier protein]. (3R)-3-Hydroxydecanoyl-[acyl-carrier protein] + NADP+ <=> 3-Oxodecanoyl-[acp] + NADPH (R04534, EC 2.3.1.85, 1.1.1.-). Catalysed by fatty acid synthase, animal type: FASN; carbonyl reductase 4 / 3-oxoacyl-[acyl-carrier protein] reductase beta subunit: CBR4.
15. (3R)-3-Hydroxydecanoyl-[acyl-carrier protein] => trans-Dec-2-enoyl-[acp]. (3R)-3-Hydroxydecanoyl-[acyl-carrier protein] <=> trans-Dec-2-enoyl-[acp] + H2O (R04535, EC 2.3.1.85). Catalysed by fatty acid synthase, animal type: FASN.
16. trans-Dec-2-enoyl-[acp] => Decanoyl-[acp]. Decanoyl-[acp] + NADP+ <=> trans-Dec-2-enoyl-[acp] + NADPH + H+ (R04962, EC 2.3.1.85, 1.3.1.-). Catalysed by fatty acid synthase, animal type: FASN; mitochondrial enoyl-[acyl-carrier protein] reductase / trans-2-enoyl-CoA reductase: MECR.
17. Decanoyl-[acp] + Malonyl-[acyl-carrier protein] => 3-Oxododecanoyl-[acp]. Decanoyl-[acp] + Malonyl-[acyl-carrier protein] <=> 3-Oxododecanoyl-[acp] + CO2 + Acyl-carrier protein (R04963, EC 2.3.1.179, 2.3.1.85). Catalysed by fatty acid synthase, animal type: FASN; 3-oxoacyl-[acyl-carrier-protein] synthase II: OXSM.
18. 3-Oxododecanoyl-[acp] => (3R)-3-Hydroxydodecanoyl-[acyl-carrier protein]. (3R)-3-Hydroxydodecanoyl-[acyl-carrier protein] + NADP+ <=> 3-Oxododecanoyl-[acp] + NADPH + H+ (R04964, EC 2.3.1.85, 1.1.1.-). Catalysed by fatty acid synthase, animal type: FASN; carbonyl reductase 4 / 3-oxoacyl-[acyl-carrier protein] reductase beta subunit: CBR4.
19. (3R)-3-Hydroxydodecanoyl-[acyl-carrier protein] => trans-Dodec-2-enoyl-[acp]. (3R)-3-Hydroxydodecanoyl-[acyl-carrier protein] <=> trans-Dodec-2-enoyl-[acp] + H2O (R04965, EC 2.3.1.85). Catalysed by fatty acid synthase, animal type: FASN.
20. trans-Dodec-2-enoyl-[acp] => Dodecanoyl-[acyl-carrier protein]. Dodecanoyl-[acyl-carrier protein] + NADP+ <=> trans-Dodec-2-enoyl-[acp] + NADPH + H+ (R04725, EC 2.3.1.85, 1.3.1.-). Catalysed by fatty acid synthase, animal type: FASN; mitochondrial enoyl-[acyl-carrier protein] reductase / trans-2-enoyl-CoA reductase: MECR.
21. Dodecanoyl-[acyl-carrier protein] + Malonyl-[acyl-carrier protein] => 3-Oxotetradecanoyl-[acp]. Dodecanoyl-[acyl-carrier protein] + Malonyl-[acyl-carrier protein] <=> 3-Oxotetradecanoyl-[acp] + CO2 + Acyl-carrier protein (R04726, EC 2.3.1.179, 2.3.1.85). Catalysed by fatty acid synthase, animal type: FASN; 3-oxoacyl-[acyl-carrier-protein] synthase II: OXSM.
22. 3-Oxotetradecanoyl-[acp] => (3R)-3-Hydroxytetradecanoyl-[acyl-carrier protein]. (3R)-3-Hydroxytetradecanoyl-[acyl-carrier protein] + NADP+ <=> 3-Oxotetradecanoyl-[acp] + NADPH + H+ (R04566, EC 2.3.1.85, 1.1.1.-). Catalysed by fatty acid synthase, animal type: FASN; carbonyl reductase 4 / 3-oxoacyl-[acyl-carrier protein] reductase beta subunit: CBR4.
23. (3R)-3-Hydroxytetradecanoyl-[acyl-carrier protein] => trans-Tetradec-2-enoyl-[acp]. (3R)-3-Hydroxytetradecanoyl-[acyl-carrier protein] <=> trans-Tetradec-2-enoyl-[acp] + H2O (R04568, EC 2.3.1.85). Catalysed by fatty acid synthase, animal type: FASN.
24. trans-Tetradec-2-enoyl-[acp] => Tetradecanoyl-[acp]. Tetradecanoyl-[acp] + NADP+ <=> trans-Tetradec-2-enoyl-[acp] + NADPH + H+ (R04967, EC 2.3.1.85, 1.3.1.-). Catalysed by fatty acid synthase, animal type: FASN; mitochondrial enoyl-[acyl-carrier protein] reductase / trans-2-enoyl-CoA reductase: MECR.
25. Tetradecanoyl-[acp] + Malonyl-[acyl-carrier protein] => 3-Oxohexadecanoyl-[acp]. Tetradecanoyl-[acp] + Malonyl-[acyl-carrier protein] <=> 3-Oxohexadecanoyl-[acp] + CO2 + Acyl-carrier protein (R04968, EC 2.3.1.179, 2.3.1.85). Catalysed by fatty acid synthase, animal type: FASN; 3-oxoacyl-[acyl-carrier-protein] synthase II: OXSM.
26. 3-Oxohexadecanoyl-[acp] => (3R)-3-Hydroxypalmitoyl-[acyl-carrier protein]. (3R)-3-Hydroxypalmitoyl-[acyl-carrier protein] + NADP+ <=> 3-Oxohexadecanoyl-[acp] + NADPH + H+ (R04543, EC 2.3.1.85, 1.1.1.-). Catalysed by fatty acid synthase, animal type: FASN; carbonyl reductase 4 / 3-oxoacyl-[acyl-carrier protein] reductase beta subunit: CBR4.
27. (3R)-3-Hydroxypalmitoyl-[acyl-carrier protein] => trans-Hexadec-2-enoyl-[acp]. (3R)-3-Hydroxypalmitoyl-[acyl-carrier protein] <=> trans-Hexadec-2-enoyl-[acp] + H2O (R04544, EC 2.3.1.85). Catalysed by fatty acid synthase, animal type: FASN.
28. trans-Hexadec-2-enoyl-[acp] => Hexadecanoyl-[acp]. Hexadecanoyl-[acp] + NADP+ <=> trans-Hexadec-2-enoyl-[acp] + NADPH + H+ (R04970, EC 2.3.1.85, 1.3.1.-). Catalysed by fatty acid synthase, animal type: FASN; mitochondrial enoyl-[acyl-carrier protein] reductase / trans-2-enoyl-CoA reductase: MECR.

## Reaction sequence 2
1. Palmitoyl-CoA => trans-Hexadec-2-enoyl-CoA. Palmitoyl-CoA + FAD <=> trans-Hexadec-2-enoyl-CoA + FADH2 (R01279, EC 1.3.3.6, 1.3.8.7, 1.3.8.8, 1.3.8.9). Catalysed by acyl-CoA oxidase: ACOX3 (103270413), ACOX1 (103272619); acyl-CoA dehydrogenase: ACADM (103257356); long-chain-acyl-CoA dehydrogenase: ACADL (103269625); very long chain acyl-CoA dehydrogenase: ACADVL (103263239).
2. trans-Hexadec-2-enoyl-CoA <=> (S)-3-Hydroxyhexadecanoyl-CoA. (S)-3-Hydroxyhexadecanoyl-CoA <=> trans-Hexadec-2-enoyl-CoA + H2O (R04738, EC 4.2.1.17). Catalysed by enoyl-CoA hydratase: ECHS1 (103249258); enoyl-CoA hydratase / 3-hydroxyacyl-CoA dehydrogenase / 3,2-trans-enoyl-CoA isomerase: 103253098; enoyl-CoA hydratase / long-chain 3-hydroxyacyl-CoA dehydrogenase: HADHA (103272350).
3. (S)-3-Hydroxyhexadecanoyl-CoA <=> 3-Oxopalmitoyl-CoA. (S)-3-Hydroxyhexadecanoyl-CoA + NAD+ <=> 3-Oxopalmitoyl-CoA + NADH + H+ (R04737, EC 1.1.1.211, 1.1.1.35). Catalysed by 3-hydroxyacyl-CoA dehydrogenase: HADH (103252454); enoyl-CoA hydratase / 3-hydroxyacyl-CoA dehydrogenase / 3,2-trans-enoyl-CoA isomerase: 103253098; enoyl-CoA hydratase / long-chain 3-hydroxyacyl-CoA dehydrogenase: HADHA.
4. 3-Oxopalmitoyl-CoA <=> Tetradecanoyl-CoA + Acetyl-CoA. Tetradecanoyl-CoA + Acetyl-CoA <=> CoA + 3-Oxopalmitoyl-CoA (R03991, EC 2.3.1.16). Catalysed by acetyl-CoA acyltransferase 2: ACAA2 (103266899); acetyl-CoA acyltransferase: HADHB (103270681), 103272354; acetyl-CoA acyltransferase 1: ACAA1 (103270831).
5. Tetradecanoyl-CoA => trans-Tetradec-2-enoyl-CoA. Tetradecanoyl-CoA + FAD <=> trans-Tetradec-2-enoyl-CoA + FADH2 (R03990, EC 1.3.3.6, 1.3.8.7, 1.3.8.8, 1.3.8.9). Catalysed by acyl-CoA oxidase: ACOX3, ACOX1; acyl-CoA dehydrogenase: ACADM; long-chain-acyl-CoA dehydrogenase: ACADL; very long chain acyl-CoA dehydrogenase: ACADVL.
6. trans-Tetradec-2-enoyl-CoA <=> (S)-3-Hydroxytetradecanoyl-CoA. (S)-3-Hydroxytetradecanoyl-CoA <=> trans-Tetradec-2-enoyl-CoA + H2O (R04740, EC 4.2.1.17). Catalysed by enoyl-CoA hydratase: ECHS1; enoyl-CoA hydratase / 3-hydroxyacyl-CoA dehydrogenase / 3,2-trans-enoyl-CoA isomerase: 103253098; enoyl-CoA hydratase / long-chain 3-hydroxyacyl-CoA dehydrogenase: HADHA.
7. (S)-3-Hydroxytetradecanoyl-CoA <=> 3-Oxotetradecanoyl-CoA. (S)-3-Hydroxytetradecanoyl-CoA + NAD+ <=> 3-Oxotetradecanoyl-CoA + NADH (R04739, EC 1.1.1.211, 1.1.1.35). Catalysed by 3-hydroxyacyl-CoA dehydrogenase: HADH; enoyl-CoA hydratase / 3-hydroxyacyl-CoA dehydrogenase / 3,2-trans-enoyl-CoA isomerase: 103253098; enoyl-CoA hydratase / long-chain 3-hydroxyacyl-CoA dehydrogenase: HADHA.
8. 3-Oxotetradecanoyl-CoA <=> Lauroyl-CoA + Acetyl-CoA. Lauroyl-CoA + Acetyl-CoA <=> CoA + 3-Oxotetradecanoyl-CoA (R03858, EC 2.3.1.16). Catalysed by acetyl-CoA acyltransferase 2: ACAA2; acetyl-CoA acyltransferase: HADHB, 103272354; acetyl-CoA acyltransferase 1: ACAA1.
9. Lauroyl-CoA => 2-trans-Dodecenoyl-CoA. Lauroyl-CoA + FAD <=> 2-trans-Dodecenoyl-CoA + FADH2 (R03857, EC 1.3.3.6, 1.3.8.7, 1.3.8.8). Catalysed by acyl-CoA oxidase: ACOX3, ACOX1; acyl-CoA dehydrogenase: ACADM; long-chain-acyl-CoA dehydrogenase: ACADL.
10. 2-trans-Dodecenoyl-CoA <=> (S)-3-Hydroxydodecanoyl-CoA. (S)-3-Hydroxydodecanoyl-CoA <=> 2-trans-Dodecenoyl-CoA + H2O (R04170, EC 4.2.1.17). Catalysed by enoyl-CoA hydratase: ECHS1; enoyl-CoA hydratase / 3-hydroxyacyl-CoA dehydrogenase / 3,2-trans-enoyl-CoA isomerase: 103253098; enoyl-CoA hydratase / long-chain 3-hydroxyacyl-CoA dehydrogenase: HADHA.
11. (S)-3-Hydroxydodecanoyl-CoA <=> 3-Oxododecanoyl-CoA. (S)-3-Hydroxydodecanoyl-CoA + NAD+ <=> 3-Oxododecanoyl-CoA + NADH + H+ (R04741, EC 1.1.1.211, 1.1.1.35). Catalysed by 3-hydroxyacyl-CoA dehydrogenase: HADH; enoyl-CoA hydratase / 3-hydroxyacyl-CoA dehydrogenase / 3,2-trans-enoyl-CoA isomerase: 103253098; enoyl-CoA hydratase / long-chain 3-hydroxyacyl-CoA dehydrogenase: HADHA.
12. 3-Oxododecanoyl-CoA <=> Decanoyl-CoA + Acetyl-CoA. Decanoyl-CoA + Acetyl-CoA <=> CoA + 3-Oxododecanoyl-CoA (R04742, EC 2.3.1.16). Catalysed by acetyl-CoA acyltransferase 2: ACAA2; acetyl-CoA acyltransferase: HADHB, 103272354; acetyl-CoA acyltransferase 1: ACAA1.
13. Decanoyl-CoA => trans-Dec-2-enoyl-CoA. Decanoyl-CoA + FAD <=> trans-Dec-2-enoyl-CoA + FADH2 (R04754, EC 1.3.3.6, 1.3.8.7, 1.3.8.8). Catalysed by acyl-CoA oxidase: ACOX3, ACOX1; acyl-CoA dehydrogenase: ACADM; long-chain-acyl-CoA dehydrogenase: ACADL.
14. trans-Dec-2-enoyl-CoA <=> (S)-Hydroxydecanoyl-CoA. (S)-Hydroxydecanoyl-CoA <=> trans-Dec-2-enoyl-CoA + H2O (R04744, EC 4.2.1.17). Catalysed by enoyl-CoA hydratase: ECHS1; enoyl-CoA hydratase / 3-hydroxyacyl-CoA dehydrogenase / 3,2-trans-enoyl-CoA isomerase: 103253098; enoyl-CoA hydratase / long-chain 3-hydroxyacyl-CoA dehydrogenase: HADHA.
15. (S)-Hydroxydecanoyl-CoA <=> 3-Oxodecanoyl-CoA. (S)-Hydroxydecanoyl-CoA + NAD+ <=> 3-Oxodecanoyl-CoA + NADH + H+ (R04743, EC 1.1.1.211, 1.1.1.35). Catalysed by 3-hydroxyacyl-CoA dehydrogenase: HADH; enoyl-CoA hydratase / 3-hydroxyacyl-CoA dehydrogenase / 3,2-trans-enoyl-CoA isomerase: 103253098; enoyl-CoA hydratase / long-chain 3-hydroxyacyl-CoA dehydrogenase: HADHA.
16. 3-Oxodecanoyl-CoA <=> Octanoyl-CoA + Acetyl-CoA. Octanoyl-CoA + Acetyl-CoA <=> CoA + 3-Oxodecanoyl-CoA (R03778, EC 2.3.1.16). Catalysed by acetyl-CoA acyltransferase 2: ACAA2; acetyl-CoA acyltransferase: HADHB, 103272354; acetyl-CoA acyltransferase 1: ACAA1.
17. Octanoyl-CoA => trans-Oct-2-enoyl-CoA. Octanoyl-CoA + FAD <=> trans-Oct-2-enoyl-CoA + FADH2 (R03777, EC 1.3.3.6, 1.3.8.7, 1.3.8.8). Catalysed by acyl-CoA oxidase: ACOX3, ACOX1; acyl-CoA dehydrogenase: ACADM; long-chain-acyl-CoA dehydrogenase: ACADL.
18. trans-Oct-2-enoyl-CoA <=> (S)-3-Hydroxyoctanoyl-CoA. (S)-3-Hydroxyoctanoyl-CoA <=> trans-Oct-2-enoyl-CoA + H2O (R04746, EC 4.2.1.17). Catalysed by enoyl-CoA hydratase: ECHS1; enoyl-CoA hydratase / 3-hydroxyacyl-CoA dehydrogenase / 3,2-trans-enoyl-CoA isomerase: 103253098; enoyl-CoA hydratase / long-chain 3-hydroxyacyl-CoA dehydrogenase: HADHA.
19. (S)-3-Hydroxyoctanoyl-CoA <=> 3-Oxooctanoyl-CoA. (S)-3-Hydroxyoctanoyl-CoA + NAD+ <=> 3-Oxooctanoyl-CoA + NADH + H+ (R04745, EC 1.1.1.211, 1.1.1.35). Catalysed by 3-hydroxyacyl-CoA dehydrogenase: HADH; enoyl-CoA hydratase / 3-hydroxyacyl-CoA dehydrogenase / 3,2-trans-enoyl-CoA isomerase: 103253098; enoyl-CoA hydratase / long-chain 3-hydroxyacyl-CoA dehydrogenase: HADHA.
20. 3-Oxooctanoyl-CoA <=> Hexanoyl-CoA + Acetyl-CoA. Hexanoyl-CoA + Acetyl-CoA <=> CoA + 3-Oxooctanoyl-CoA (R04747, EC 2.3.1.16). Catalysed by acetyl-CoA acyltransferase 2: ACAA2; acetyl-CoA acyltransferase: HADHB, 103272354; acetyl-CoA acyltransferase 1: ACAA1.
21. Hexanoyl-CoA => trans-Hex-2-enoyl-CoA. Hexanoyl-CoA + FAD <=> trans-Hex-2-enoyl-CoA + FADH2 (R04751, EC 1.3.3.6, 1.3.8.1, 1.3.8.5, 1.3.8.7, 1.3.8.8). Catalysed by acyl-CoA oxidase: ACOX3, ACOX1; butyryl-CoA dehydrogenase: ACADS (103276155); acyl-CoA dehydrogenase: ACADM; long-chain-acyl-CoA dehydrogenase: ACADL; short-chain 2-methylacyl-CoA dehydrogenase: ACADSB (103273161).
22. trans-Hex-2-enoyl-CoA <=> (S)-Hydroxyhexanoyl-CoA. (S)-Hydroxyhexanoyl-CoA <=> trans-Hex-2-enoyl-CoA + H2O (R04749, EC 4.2.1.17). Catalysed by enoyl-CoA hydratase: ECHS1; enoyl-CoA hydratase / 3-hydroxyacyl-CoA dehydrogenase / 3,2-trans-enoyl-CoA isomerase: 103253098; enoyl-CoA hydratase / long-chain 3-hydroxyacyl-CoA dehydrogenase: HADHA.
23. (S)-Hydroxyhexanoyl-CoA <=> 3-Oxohexanoyl-CoA. (S)-Hydroxyhexanoyl-CoA + NAD+ <=> 3-Oxohexanoyl-CoA + NADH + H+ (R04748, EC 1.1.1.211, 1.1.1.35). Catalysed by 3-hydroxyacyl-CoA dehydrogenase: HADH; enoyl-CoA hydratase / 3-hydroxyacyl-CoA dehydrogenase / 3,2-trans-enoyl-CoA isomerase: 103253098; enoyl-CoA hydratase / long-chain 3-hydroxyacyl-CoA dehydrogenase: HADHA.
24. 3-Oxohexanoyl-CoA <=> Butanoyl-CoA + Acetyl-CoA. Acetyl-CoA + Butanoyl-CoA <=> CoA + 3-Oxohexanoyl-CoA (R01177, EC 2.3.1.16, 2.3.1.9). Catalysed by acetyl-CoA C-acetyltransferase: ACAT1 (103257605), ACAT2 (103276924); acetyl-CoA acyltransferase 2: ACAA2; acetyl-CoA acyltransferase: HADHB, 103272354; acetyl-CoA acyltransferase 1: ACAA1.
25. Butanoyl-CoA <=> Crotonoyl-CoA. Butanoyl-CoA + FAD <=> FADH2 + Crotonoyl-CoA (R01175, EC 1.3.3.6, 1.3.8.1, 1.3.8.7). Catalysed by acyl-CoA oxidase: ACOX3, ACOX1; butyryl-CoA dehydrogenase: ACADS; acyl-CoA dehydrogenase: ACADM; short-chain 2-methylacyl-CoA dehydrogenase: ACADSB.
26. Crotonoyl-CoA <=> (S)-3-Hydroxybutanoyl-CoA. (S)-3-Hydroxybutanoyl-CoA <=> Crotonoyl-CoA + H2O (R03026, EC 4.2.1.17). Catalysed by enoyl-CoA hydratase: ECHS1; enoyl-CoA hydratase / 3-hydroxyacyl-CoA dehydrogenase / 3,2-trans-enoyl-CoA isomerase: 103253098; enoyl-CoA hydratase / long-chain 3-hydroxyacyl-CoA dehydrogenase: HADHA.
27. (S)-3-Hydroxybutanoyl-CoA <=> Acetoacetyl-CoA. (S)-3-Hydroxybutanoyl-CoA + NAD+ <=> Acetoacetyl-CoA + NADH + H+ (R01975, EC 1.1.1.35). Catalysed by 3-hydroxyacyl-CoA dehydrogenase: HADH; enoyl-CoA hydratase / 3-hydroxyacyl-CoA dehydrogenase / 3,2-trans-enoyl-CoA isomerase: 103253098.
28. Acetoacetyl-CoA <=> Acetyl-CoA. 2 Acetyl-CoA <=> CoA + Acetoacetyl-CoA (R00238, EC 2.3.1.16, 2.3.1.9). Catalysed by acetyl-CoA C-acetyltransferase: ACAT1, ACAT2; acetyl-CoA acyltransferase 2: ACAA2; acetyl-CoA acyltransferase: HADHB, 103272354; acetyl-CoA acyltransferase 1: ACAA1.

## Reaction sequence 3
1. Acyl-CoA + Acetyl-CoA => 3-Oxoacyl-CoA. Acyl-CoA + Acetyl-CoA <=> CoA + 3-Oxoacyl-CoA (R00391, EC 2.3.1.16). Catalysed by acetyl-CoA acyltransferase 2: ACAA2; acetyl-CoA acyltransferase: HADHB, 103272354.
2. 3-Oxoacyl-CoA => (3S)-3-Hydroxyacyl-CoA. (3S)-3-Hydroxyacyl-CoA + NAD+ <=> 3-Oxoacyl-CoA + NADH + H+ (R01778, EC 1.1.1.211, 1.1.1.35). Catalysed by 3-hydroxyacyl-CoA dehydrogenase: HADH; enoyl-CoA hydratase / long-chain 3-hydroxyacyl-CoA dehydrogenase: HADHA.
3. (3S)-3-Hydroxyacyl-CoA => trans-2,3-Dehydroacyl-CoA. (3S)-3-Hydroxyacyl-CoA <=> trans-2,3-Dehydroacyl-CoA + H2O (R02685, EC 4.2.1.17). Catalysed by enoyl-CoA hydratase: ECHS1; enoyl-CoA hydratase / long-chain 3-hydroxyacyl-CoA dehydrogenase: HADHA.
4. trans-2,3-Dehydroacyl-CoA => Acyl-CoA. Acyl-CoA + NADP+ <=> trans-2,3-Dehydroacyl-CoA + NADPH + H+ (R07162, EC 1.3.1.38). Catalysed by mitochondrial enoyl-[acyl-carrier protein] reductase / trans-2-enoyl-CoA reductase: MECR.
5. From the substrate of step 1: Butanoyl-CoA + Acetyl-CoA <=> 3-Oxohexanoyl-CoA. Reaction R01177 (ACAT1, ACAT2, ACAA2, HADHB, 103272354, ACAA1), as in step 24 of reaction sequence 2.
6. 3-Oxohexanoyl-CoA <=> (S)-Hydroxyhexanoyl-CoA. Reaction R04748 (HADH, 103253098, HADHA), as in step 23 of reaction sequence 2.
7. (S)-Hydroxyhexanoyl-CoA <=> trans-Hex-2-enoyl-CoA. Reaction R04749 (ECHS1, 103253098, HADHA), as in step 22 of reaction sequence 2.
8. trans-Hex-2-enoyl-CoA => Hexanoyl-CoA. trans-Hex-2-enoyl-CoA + NADPH + H+ <=> Hexanoyl-CoA + NADP+ (R06985, EC 1.3.1.38). Catalysed by mitochondrial enoyl-[acyl-carrier protein] reductase / trans-2-enoyl-CoA reductase: MECR.
9. Hexanoyl-CoA + Acetyl-CoA <=> 3-Oxooctanoyl-CoA. Reaction R04747 (ACAA2, HADHB, 103272354, ACAA1), as in step 20 of reaction sequence 2.
10. 3-Oxooctanoyl-CoA <=> (S)-3-Hydroxyoctanoyl-CoA. Reaction R04745 (HADH, 103253098, HADHA), as in step 19 of reaction sequence 2.
11. (S)-3-Hydroxyoctanoyl-CoA <=> trans-Oct-2-enoyl-CoA. Reaction R04746 (ECHS1, 103253098, HADHA), as in step 18 of reaction sequence 2.
12. trans-Oct-2-enoyl-CoA => Octanoyl-CoA. Octanoyl-CoA + NADP+ <=> trans-Oct-2-enoyl-CoA + NADPH + H+ (R03776, EC 1.3.1.38). Catalysed by mitochondrial enoyl-[acyl-carrier protein] reductase / trans-2-enoyl-CoA reductase: MECR.
13. Octanoyl-CoA + Acetyl-CoA <=> 3-Oxodecanoyl-CoA. Reaction R03778 (ACAA2, HADHB, 103272354, ACAA1), as in step 16 of reaction sequence 2.
14. 3-Oxodecanoyl-CoA <=> (S)-Hydroxydecanoyl-CoA. Reaction R04743 (HADH, 103253098, HADHA), as in step 15 of reaction sequence 2.
15. (S)-Hydroxydecanoyl-CoA <=> trans-Dec-2-enoyl-CoA. Reaction R04744 (ECHS1, 103253098, HADHA), as in step 14 of reaction sequence 2.
16. trans-Dec-2-enoyl-CoA => Decanoyl-CoA. Decanoyl-CoA + NADP+ <=> trans-Dec-2-enoyl-CoA + NADPH + H+ (R04753, EC 1.3.1.38). Catalysed by mitochondrial enoyl-[acyl-carrier protein] reductase / trans-2-enoyl-CoA reductase: MECR.
17. Decanoyl-CoA + Acetyl-CoA <=> 3-Oxododecanoyl-CoA. Reaction R04742 (ACAA2, HADHB, 103272354, ACAA1), as in step 12 of reaction sequence 2.
18. 3-Oxododecanoyl-CoA <=> (S)-3-Hydroxydodecanoyl-CoA. Reaction R04741 (HADH, 103253098, HADHA), as in step 11 of reaction sequence 2.
19. (S)-3-Hydroxydodecanoyl-CoA <=> 2-trans-Dodecenoyl-CoA. Reaction R04170 (ECHS1, 103253098, HADHA), as in step 10 of reaction sequence 2.
20. 2-trans-Dodecenoyl-CoA => Lauroyl-CoA. Lauroyl-CoA + NADP+ <=> 2-trans-Dodecenoyl-CoA + NADPH + H+ (R03856, EC 1.3.1.38). Catalysed by mitochondrial enoyl-[acyl-carrier protein] reductase / trans-2-enoyl-CoA reductase: MECR.
21. Lauroyl-CoA + Acetyl-CoA <=> 3-Oxotetradecanoyl-CoA. Reaction R03858 (ACAA2, HADHB, 103272354, ACAA1), as in step 8 of reaction sequence 2.
22. 3-Oxotetradecanoyl-CoA <=> (S)-3-Hydroxytetradecanoyl-CoA. Reaction R04739 (HADH, 103253098, HADHA), as in step 7 of reaction sequence 2.
23. (S)-3-Hydroxytetradecanoyl-CoA <=> trans-Tetradec-2-enoyl-CoA. Reaction R04740 (ECHS1, 103253098, HADHA), as in step 6 of reaction sequence 2.
24. trans-Tetradec-2-enoyl-CoA => Tetradecanoyl-CoA. Tetradecanoyl-CoA + NADP+ <=> trans-Tetradec-2-enoyl-CoA + NADPH + H+ (R03989, EC 1.3.1.38). Catalysed by mitochondrial enoyl-[acyl-carrier protein] reductase / trans-2-enoyl-CoA reductase: MECR.
25. Tetradecanoyl-CoA + Acetyl-CoA <=> 3-Oxopalmitoyl-CoA. Reaction R03991 (ACAA2, HADHB, 103272354, ACAA1), as in step 4 of reaction sequence 2.
26. 3-Oxopalmitoyl-CoA <=> (S)-3-Hydroxyhexadecanoyl-CoA. Reaction R04737 (HADH, 103253098, HADHA), as in step 3 of reaction sequence 2.
27. (S)-3-Hydroxyhexadecanoyl-CoA <=> trans-Hexadec-2-enoyl-CoA. Reaction R04738 (ECHS1, 103253098, HADHA), as in step 2 of reaction sequence 2.
28. trans-Hexadec-2-enoyl-CoA => Palmitoyl-CoA. Palmitoyl-CoA + NADP+ <=> trans-Hexadec-2-enoyl-CoA + NADPH + H+ (R01278, EC 1.3.1.38). Catalysed by mitochondrial enoyl-[acyl-carrier protein] reductase / trans-2-enoyl-CoA reductase: MECR.

## Reaction sequence 4
1. (6Z,9Z,12Z,15Z,18Z,21Z)-Tetracosahexaenoyl-CoA => (2E,6Z,9Z,12Z,15Z,18Z,21Z)-Tetracosaheptaenoyl-CoA. (6Z,9Z,12Z,15Z,18Z,21Z)-Tetracosahexaenoyl-CoA + Oxygen <=> (2E,6Z,9Z,12Z,15Z,18Z,21Z)-Tetracosaheptaenoyl-CoA + Hydrogen peroxide (R07934, EC 1.3.3.6). Catalysed by acyl-CoA oxidase: ACOX3, ACOX1.
2. (2E,6Z,9Z,12Z,15Z,18Z,21Z)-Tetracosaheptaenoyl-CoA => (3R,6Z,9Z,12Z,15Z,18Z,21Z)-3-Hydroxytetracosahexaenoyl-CoA. (3R,6Z,9Z,12Z,15Z,18Z,21Z)-3-Hydroxytetracosahexaenoyl-CoA <=> (2E,6Z,9Z,12Z,15Z,18Z,21Z)-Tetracosaheptaenoyl-CoA + H2O (R07935, EC 4.2.1.119). Catalysed by (3R)-3-hydroxyacyl-CoA dehydrogenase / 3a,7a,12a-trihydroxy-5b-cholest-24-enoyl-CoA hydratase / enoyl-CoA hydratase 2: 103262046.
3. (3R,6Z,9Z,12Z,15Z,18Z,21Z)-3-Hydroxytetracosahexaenoyl-CoA => (6Z,9Z,12Z,15Z,18Z,21Z)-3-Oxotetracosahexaenoyl-CoA. (3R,6Z,9Z,12Z,15Z,18Z,21Z)-3-Hydroxytetracosahexaenoyl-CoA + NAD+ <=> (6Z,9Z,12Z,15Z,18Z,21Z)-3-Oxotetracosahexaenoyl-CoA + NADH + H+ (R07936, EC 1.1.1.-). Catalysed by (3R)-3-hydroxyacyl-CoA dehydrogenase / 3a,7a,12a-trihydroxy-5b-cholest-24-enoyl-CoA hydratase / enoyl-CoA hydratase 2: 103262046.
4. (6Z,9Z,12Z,15Z,18Z,21Z)-3-Oxotetracosahexaenoyl-CoA => (4Z,7Z,10Z,13Z,16Z,19Z)-Docosahexaenoyl-CoA. (4Z,7Z,10Z,13Z,16Z,19Z)-Docosahexaenoyl-CoA + Acetyl-CoA <=> CoA + (6Z,9Z,12Z,15Z,18Z,21Z)-3-Oxotetracosahexaenoyl-CoA (R07937, EC 2.3.1.16, 2.3.1.176). Catalysed by acetyl-CoA acyltransferase 1: ACAA1; sterol carrier protein 2: 103251566.
5. New starting compound: (6Z,9Z,12Z,15Z,18Z)-Tetracosapentaenoyl-CoA => (2E,6Z,9Z,12Z,15Z,18Z)-Tetracosahexaenoyl-CoA. (6Z,9Z,12Z,15Z,18Z)-Tetracosapentaenoyl-CoA + Oxygen <=> (2E,6Z,9Z,12Z,15Z,18Z)-Tetracosahexaenoyl-CoA + Hydrogen peroxide (R07950, EC 1.3.3.6). Catalysed by acyl-CoA oxidase: ACOX3, ACOX1.
6. (2E,6Z,9Z,12Z,15Z,18Z)-Tetracosahexaenoyl-CoA => (3R,6Z,9Z,12Z,15Z,18Z)-3-Hydroxytetracosapentaenoyl-CoA. (3R,6Z,9Z,12Z,15Z,18Z)-3-Hydroxytetracosapentaenoyl-CoA <=> (2E,6Z,9Z,12Z,15Z,18Z)-Tetracosahexaenoyl-CoA + H2O (R07951, EC 4.2.1.119). Catalysed by (3R)-3-hydroxyacyl-CoA dehydrogenase / 3a,7a,12a-trihydroxy-5b-cholest-24-enoyl-CoA hydratase / enoyl-CoA hydratase 2: 103262046.
7. (3R,6Z,9Z,12Z,15Z,18Z)-3-Hydroxytetracosapentaenoyl-CoA => (6Z,9Z,12Z,15Z,18Z)-3-Oxotetracosapentaenoyl-CoA. (3R,6Z,9Z,12Z,15Z,18Z)-3-Hydroxytetracosapentaenoyl-CoA + NAD+ <=> (6Z,9Z,12Z,15Z,18Z)-3-Oxotetracosapentaenoyl-CoA + NADH + H+ (R07952, EC 1.1.1.-). Catalysed by (3R)-3-hydroxyacyl-CoA dehydrogenase / 3a,7a,12a-trihydroxy-5b-cholest-24-enoyl-CoA hydratase / enoyl-CoA hydratase 2: 103262046.
8. (6Z,9Z,12Z,15Z,18Z)-3-Oxotetracosapentaenoyl-CoA => (4Z,7Z,10Z,13Z,16Z)-Docosapentaenoyl-CoA. (4Z,7Z,10Z,13Z,16Z)-Docosapentaenoyl-CoA + Acetyl-CoA <=> CoA + (6Z,9Z,12Z,15Z,18Z)-3-Oxotetracosapentaenoyl-CoA (R07953, EC 2.3.1.16, 2.3.1.176). Catalysed by acetyl-CoA acyltransferase 1: ACAA1; sterol carrier protein 2: 103251566.

## Reaction sequence 5
1. Acetyl-CoA => Malonyl-CoA. ATP + Acetyl-CoA + HCO3- <=> ADP + Orthophosphate + Malonyl-CoA (R00742, EC 6.4.1.2). Catalysed by acetyl-CoA carboxylase / biotin carboxylase 1: ACACA (103269374).
2. Malonyl-CoA => Malonyl-[acyl-carrier protein]. Malonyl-CoA + Acyl-carrier protein <=> CoA + Malonyl-[acyl-carrier protein] (R01626, EC 2.3.1.39, 2.3.1.85). Catalysed by [acyl-carrier-protein] S-malonyltransferase: MCAT (103265803); fatty acid synthase, animal type: FASN.
3. From the substrate of step 1: Acetyl-CoA => Acetyl-[acyl-carrier protein]. Acetyl-CoA + Acyl-carrier protein <=> CoA + Acetyl-[acyl-carrier protein] (R01624, EC 2.3.1.85). Catalysed by fatty acid synthase, animal type: FASN.
4. Acetyl-[acyl-carrier protein] + Malonyl-[acyl-carrier protein] => Acetoacetyl-[acp]. Reaction R04355 (FASN, OXSM), as in step 1 of reaction sequence 1.

## Further reactions
  Hexadecanoic acid => Palmitoyl-CoA. ATP + Hexadecanoic acid + CoA <=> AMP + Palmitoyl-CoA + Diphosphate (R01280, EC 6.2.1.3). Catalysed by long-chain-fatty-acid---CoA ligase: ACSL5 (103255842), ACSL3 (103257034), ACSL1 (103259567), ACSL6 (103270137), ACSL4 (103275588); long-chain-fatty-acid---CoA ligase: ACSBG2 (103251798), ACSBG1 (103255829).
  Hexadecanoyl-[acp] => Hexadecanoic acid. Hexadecanoyl-[acp] + H2O <=> Acyl-carrier protein + Hexadecanoic acid (R01706, EC 2.3.1.85). Catalysed by fatty acid synthase, animal type: FASN.
  Hexadecanoyl-[acp] => 3-Oxostearoyl-[acp]. Hexadecanoyl-[acp] + Malonyl-[acyl-carrier protein] <=> 3-Oxostearoyl-[acp] + Acyl-carrier protein + CO2 (R07762, EC 2.3.1.179, 2.3.1.199). Catalysed by 3-oxoacyl-[acyl-carrier-protein] synthase II: OXSM; elongation of very long chain fatty acids protein 6: ELOVL6 (103267941).
  Palmitoyl-CoA => Hexadecanoic acid. Palmitoyl-CoA + H2O <=> CoA + Hexadecanoic acid (R01274, EC 3.1.2.22). Catalysed by palmitoyl-protein thioesterase: 103271308, PPT1 (103275769).
  Palmitoyl-CoA => 3-Oxostearoyl-CoA. Malonyl-CoA + Palmitoyl-CoA <=> 3-Oxostearoyl-CoA + CoA + CO2 (R07758, EC 2.3.1.199). Catalysed by elongation of very long chain fatty acids protein 6: ELOVL6.
  3-Oxostearoyl-CoA => 3-Hydroxyoctadecanoyl-CoA. 3-Oxostearoyl-CoA + NADPH + H+ <=> 3-Hydroxyoctadecanoyl-CoA + NADP+ (R07759, EC 1.1.1.330). Catalysed by 17beta-estradiol 17-dehydrogenase / very-long-chain 3-oxoacyl-CoA reductase: 103267544, HSD17B12 (103268187).
  3-Hydroxyoctadecanoyl-CoA => (2E)-Octadecenoyl-CoA. 3-Hydroxyoctadecanoyl-CoA <=> (2E)-Octadecenoyl-CoA + H2O (R07760, EC 4.2.1.134). Catalysed by very-long-chain (3R)-3-hydroxyacyl-CoA dehydratase: HACD3 (103255144), HACD1 (103258681), HACD4 (103260913).
  (2E)-Octadecenoyl-CoA => Stearoyl-CoA. (2E)-Octadecenoyl-CoA + NADPH + H+ <=> Stearoyl-CoA + NADP+ (R07761, EC 1.3.1.93). Catalysed by very-long-chain enoyl-CoA reductase: TECR (103261896).
  Links Stearoyl-CoA and Oleoyl-CoA. Stearoyl-CoA + 2 Ferrocytochrome b5 + Oxygen + 2 H+ <=> Oleoyl-CoA + 2 Ferricytochrome b5 + 2 H2O (R02222, EC 1.14.19.1). Catalysed by stearoyl-CoA desaturase (Delta-9 desaturase): 103253988, SCD5 (103257900), SCD (103263191).
  Linoleoyl-CoA => gamma-Linolenoyl-CoA. Linoleoyl-CoA + 2 Ferrocytochrome b5 + Oxygen + 2 H+ <=> gamma-Linolenoyl-CoA + 2 Ferricytochrome b5 + 2 H2O (R03814, EC 1.14.19.3). Catalysed by acyl-CoA 6-desaturase (Delta-6 desaturase): FADS2 (103269267).
  (9Z,12Z,15Z)-Octadecatrienoyl-CoA => (6Z,9Z,12Z,15Z)-Octadecatetraenoyl-CoA. (9Z,12Z,15Z)-Octadecatrienoyl-CoA + 2 Ferrocytochrome b5 + Oxygen + 2 H+ <=> (6Z,9Z,12Z,15Z)-Octadecatetraenoyl-CoA + 2 Ferricytochrome b5 + 2 H2O (R07933, EC 1.14.19.3). Catalysed by acyl-CoA 6-desaturase (Delta-6 desaturase): FADS2.
  Oleoyl-CoA => (6Z,9Z)-Octadecadienoyl-CoA. Oleoyl-CoA + 2 Ferrocytochrome b5 + Oxygen + 2 H+ <=> (6Z,9Z)-Octadecadienoyl-CoA + 2 Ferricytochrome b5 + 2 H2O (R12167, EC 1.14.19.3). Catalysed by acyl-CoA 6-desaturase (Delta-6 desaturase): FADS2.
  L-Palmitoylcarnitine => Palmitoyl-CoA. Palmitoyl-CoA + L-Carnitine <=> CoA + L-Palmitoylcarnitine (R01923, EC 2.3.1.21). Catalysed by carnitine O-palmitoyltransferase 1, liver isoform: 103250067; carnitine O-palmitoyltransferase 2: CPT2 (103255442); carnitine O-palmitoyltransferase 1, muscle isoform: CPT1B (103274022); carnitine O-palmitoyltransferase 1, brain isoform: 103249234.
  (9Z,12Z,15Z,18Z,21Z)-Tetracosapentaenoyl-CoA => (6Z,9Z,12Z,15Z,18Z,21Z)-Tetracosahexaenoyl-CoA. (9Z,12Z,15Z,18Z,21Z)-Tetracosapentaenoyl-CoA + 2 Ferrocytochrome b5 + Oxygen + 2 H+ <=> (6Z,9Z,12Z,15Z,18Z,21Z)-Tetracosahexaenoyl-CoA + 2 Ferricytochrome b5 + 2 H2O (R11110, EC 1.14.19.3). Catalysed by acyl-CoA 6-desaturase (Delta-6 desaturase): FADS2.
  (9Z,12Z,15Z,18Z)-Tetracosatetraenoyl-CoA => (6Z,9Z,12Z,15Z,18Z)-Tetracosapentaenoyl-CoA. (9Z,12Z,15Z,18Z)-Tetracosatetraenoyl-CoA + 2 Ferrocytochrome b5 + Oxygen + 2 H+ <=> (6Z,9Z,12Z,15Z,18Z)-Tetracosapentaenoyl-CoA + 2 Ferricytochrome b5 + 2 H2O (R11111, EC 1.14.19.3). Catalysed by acyl-CoA 6-desaturase (Delta-6 desaturase): FADS2.
  Icosenoyl-CoA => (8Z,11Z)-Icosadienoyl-CoA. Icosenoyl-CoA + 2 Ferrocytochrome b5 + Oxygen + 2 H+ <=> (8Z,11Z)-Icosadienoyl-CoA + 2 Ferricytochrome b5 + 2 H2O (R12168, EC 1.14.19.3). Catalysed by acyl-CoA 6-desaturase (Delta-6 desaturase): FADS2.
  (11Z,14Z,17Z)-Icosatrienoyl-CoA => (8Z,11Z,14Z,17Z)-Icosatetraenoyl-CoA. (11Z,14Z,17Z)-Icosatrienoyl-CoA + 2 Ferrocytochrome b5 + Oxygen + 2 H+ <=> (8Z,11Z,14Z,17Z)-Icosatetraenoyl-CoA + 2 Ferricytochrome b5 + 2 H2O (R12170, EC 1.14.19.3). Catalysed by acyl-CoA 6-desaturase (Delta-6 desaturase): FADS2.
  (11Z,14Z)-Icosadienoyl-CoA => 8,11,14-Eicosatrienoyl-CoA. (11Z,14Z)-Icosadienoyl-CoA + 2 Ferrocytochrome b5 + Oxygen + 2 H+ <=> 8,11,14-Eicosatrienoyl-CoA + 2 Ferricytochrome b5 + 2 H2O (R12171, EC 1.14.19.3). Catalysed by acyl-CoA 6-desaturase (Delta-6 desaturase): FADS2.
  Malonate => Malonyl-CoA. ATP + Malonate + CoA <=> AMP + Diphosphate + Malonyl-CoA (R12300, EC 6.2.1.76, 6.2.1.-). Catalysed by malonyl-CoA/methylmalonyl-CoA synthetase: ACSF3 (103255185).

## Other genes on the map
  ELOVL2 (103270045): elongation of very long chain fatty acids protein 2 [K10205; EC 2.3.1.199]
  ELOVL5 (103262314): elongation of very long chain fatty acids protein 5 isoform X1 [K10244; EC 2.3.1.199]
  ELOVL1 (103260443): elongation of very long chain fatty acids protein 1 isoform X1 [K10247; EC 2.3.1.199]
  ELOVL3 (103249813): elongation of very long chain fatty acids protein 3 [K10248; EC 2.3.1.199]
  ELOVL4 (103265685): elongation of very long chain fatty acids protein 4 [K10249; EC 2.3.1.199]
  ELOVL7 (103264417): elongation of very long chain fatty acids protein 7 isoform X1 [K10250; EC 2.3.1.199]
  HSD17B8 (103262638): estradiol 17-beta-dehydrogenase 8 [K13370; EC 1.1.1.62, 1.1.1.239]

This pathway is Fatty acid metabolism - Carlito syrichta (Philippine tarsier).
KEGG pathway csyr01212
Class: Pathway map

## Modules complete in this genome
  beta-Oxidation, acyl-CoA synthesis (M00086)
  Fatty acid elongation in endoplasmic reticulum (M00415)
  Fatty acid biosynthesis, initiation (M00082)
  Fatty acid biosynthesis, elongation (M00083)
  Fatty acid elongation in mitochondria (M00085)
  beta-Oxidation (M00087)
  beta-Oxidation, peroxisome, VLCFA (M00861)
